Path2Models BMID000000142202: Inositol phosphate metabolism
Organism: Chlamydia trachomatis serovar D (strain D-EC)
1 reaction and 2 genes.
The model assigns no subsystems; reactions are grouped by the KEGG pathway of their KEGG reaction, so a group may be only a fragment of its pathway. Arrows are two-way because the pipeline did not curate directions.

1. D-glyceraldehyde-3-phosphate aldose-ketose-isomerase, EC 5.3.1.1
   glycerone phosphate <-> D-glyceraldehyde 3-phosphate  (intracellular)
   Genes: CTDEC_0328 or MetaCyc_GJU4_346_MONOMER